phaeogem Phytophthora infestans: phosphopantothenate biosynthesis I
Organism: Phytophthora infestans
4 reactions and 11 genes.

reaction | equation | compartment | EC | gene rule | PMID
3-CH3-2-OXOBUTANOATE-OH-CH3-XFER-RXN: 5,10-Methylenetetrahydrofolate:3-methyl-2-oxobutanoate | a 5,10-methylenetetrahydrofolate + 3-methyl-2-oxobutanoate + H2O <=> 2-dehydropantoate + a tetrahydrofolate | cytosol | - | (PITG_08669T0) or (PITG_10519T0) | -
2-DEHYDROPANTOATE-REDUCT-RXN: 2-dehydropantoate 2-reductase | 2-dehydropantoate + NADPH + H+ => (R)-pantoate + NADP+ | cytosol | - | (PITG_11161T0) or (PITG_02268T0) or (PITG_14768T0) or (PITG_08805T0) | -
PANTOATE-BETA-ALANINE-LIG-RXN: (R)-Pantoate:beta-alanine ligase (AMP-forming) | β-alanine + (R)-pantoate + ATP => H+ + (R)-pantothenate + diphosphate + AMP | cytosol | - | PITG_10519T0 | -
PANTOTHENATE-KIN-RXN: ATP:pantothenate 4'-phosphotransferase | (R)-pantothenate + ATP => H+ + (R)-4'-phosphopantothenate + ADP | cytosol | - | (PITG_08462T0) or (PITG_04715T0 and PITG_19364T0 and PITG_11733T0 and PITG_12896T0) | -

Genes: PITG_11161T0, PITG_02268T0, PITG_14768T0, PITG_08805T0, PITG_08669T0, PITG_10519T0, PITG_08462T0, PITG_04715T0, PITG_19364T0, PITG_11733T0, PITG_12896T0